One subsystem of AGORA2 Bacillus atrophaeus UCMB 5137, a genome-scale metabolic model of Bacillus atrophaeus UCMB 5137, version 2.01: 201 reactions and 82 genes (part 2 of 2).

101. isotetradecanoyl-glycerol-3-phosphate O-acyltransferase, EC 2.3.1.15
   Glycerol 3-phosphate + H+ + fa1coa,Iso-C14:0 CoA Isotetradecanoyl-CoA => 1-isotetradecanoyl-sn-glycerol 3-phosphate (12-methyl-tridecanoyl, iso-C14) + CoA  (cytosol)
   Genes: plsY or (D068_RS06170 and D068_RS07575)
   MetaNetX MNXR28664

102. isotetradecanoyl-1-acylglycerol-3-phosphate O-acyltransferase, EC 2.3.1.51
   1-isotetradecanoyl-sn-glycerol 3-phosphate (12-methyl-tridecanoyl, iso-C14) + fa1coa,Iso-C14:0 CoA Isotetradecanoyl-CoA => CoA + H+ + 1,2-diisotetradecanoyl-sn-glycerol 3-phosphate (12-methyl-tridecanoyl, iso-C14)  (cytosol)
   Genes: AAHT65_RS12060 or D068_RS02975
   MetaNetX MNXR28673

103. isotetradecanoyl-phosphatidate cytidylyltransferase, EC 2.7.7.41
   CTP + H+ + 1,2-diisotetradecanoyl-sn-glycerol 3-phosphate (12-methyl-tridecanoyl, iso-C14) => CDP-1,2-diisotetradecanoylglycerol (12-methyl-tridecanoyl, iso-C14) + Diphosphate  (cytosol)
   Genes: WP_035175123.1 or D068_RS06495
   MetaNetX MNXR80503

104. isotetradecanoyl-CDPdiacylglycerolsn-glycerol-3-phosphate 3-phosphatidyltransferase, EC 2.7.8.5
   CDP-1,2-diisotetradecanoylglycerol (12-methyl-tridecanoyl, iso-C14) + Glycerol 3-phosphate => CMP + H+ + Phosphatidylglycerophosphate (12-methyltridecanoyl, iso-C14)  (cytosol)
   Genes: D068_RS06675 or WP_010788649.1
   MetaNetX MNXR28718

105. isotetradecanoyl-Phosphatidylglycerophosphate phosphohydrolase, EC 3.1.3.27
   H2O + Phosphatidylglycerophosphate (12-methyltridecanoyl, iso-C14) => Phosphatidylglycerol (12-methyltridecanoyl, iso-C14) + phosphate  (cytosol)
   Genes: AAHT65_RS01945 or AAHT65_RS18200
   MetaNetX MNXR28724

106. isotetradecanoyl-CDPdiacylglycerol-serine O-phosphatidyltransferase, EC 2.7.8.8
   CDP-1,2-diisotetradecanoylglycerol (12-methyl-tridecanoyl, iso-C14) + L-serine => CMP + H+ + Phosphatidylserine (12-methyl-tridecanoyl, iso-C14)  (cytosol)
   Genes: pssA or D068_RS10860
   MetaNetX MNXR28685

107. isotetradecanoyl-phosphatidylserine decarboxylase, EC 4.1.1.65
   H+ + Phosphatidylserine (12-methyl-tridecanoyl, iso-C14) => CO2 + Phosphatidylethanolamine (12-methyl-tridecanoyl, iso-C14)  (cytosol)
   Genes: WP_010787504.1 or D068_RS10870
   MetaNetX MNXR28691

108. isopentadecanoyl-glycerol-3-phosphate O-acyltransferase, EC 2.3.1.15
   Glycerol 3-phosphate + H+ + fa3coa,Iso-C15:0 CoA Isopentadecanoyl-CoA => 1-isopentadecanoyl-sn-glycerol 3-phosphate (13-methyl-tetradecanoyl, iso-C15) + CoA  (cytosol)
   Genes: plsY or (D068_RS06170 and D068_RS07575)
   MetaNetX MNXR28665

109. isopentadecanoyl-1-acylglycerol-3-phosphate O-acyltransferase, EC 2.3.1.51
   1-isopentadecanoyl-sn-glycerol 3-phosphate (13-methyl-tetradecanoyl, iso-C15) + fa3coa,Iso-C15:0 CoA Isopentadecanoyl-CoA => CoA + H+ + 1,2-diisopentadecanoyl-sn-glycerol 3-phosphate (13-methyl-tetradecanoyl, iso-C15)  (cytosol)
   Genes: AAHT65_RS12060 or D068_RS02975
   MetaNetX MNXR28674

110. isopentadecanoyl-phosphatidate cytidylyltransferase, EC 2.7.7.41
   CTP + H+ + 1,2-diisopentadecanoyl-sn-glycerol 3-phosphate (13-methyl-tetradecanoyl, iso-C15) => CDP-1,2-diisopentadecanoylglycerol (13-methyl-tetradecanoyl, iso-C15) + Diphosphate  (cytosol)
   Genes: WP_035175123.1 or D068_RS06495
   MetaNetX MNXR80504

111. isopentadecanoyl-CDPdiacylglycerolsn-glycerol-3-phosphate 3-phosphatidyltransferase, EC 2.7.8.5
   CDP-1,2-diisopentadecanoylglycerol (13-methyl-tetradecanoyl, iso-C15) + Glycerol 3-phosphate => CMP + H+ + Phosphatidylglycerophosphate (13-methyltetradecanoyl, iso-C15)  (cytosol)
   Genes: WP_010788649.1 or D068_RS06675
   MetaNetX MNXR28719

112. isopentadecanoyl-Phosphatidylglycerophosphate phosphohydrolase, EC 3.1.3.27
   H2O + Phosphatidylglycerophosphate (13-methyltetradecanoyl, iso-C15) => Phosphatidylglycerol (13-methyltetradecanoyl, iso-C15) + phosphate  (cytosol)
   Genes: AAHT65_RS01945 or AAHT65_RS18200
   MetaNetX MNXR28725

113. isopentadecanoyl-CDPdiacylglycerol-serine O-phosphatidyltransferase, EC 2.7.8.8
   CDP-1,2-diisopentadecanoylglycerol (13-methyl-tetradecanoyl, iso-C15) + L-serine => CMP + H+ + Phosphatidylserine (13-methyl-tetradecanoyl, iso-C15)  (cytosol)
   Genes: D068_RS10860 or pssA
   MetaNetX MNXR28686

114. isopentadecanoyl-phosphatidylserine decarboxylase, EC 4.1.1.65
   H+ + Phosphatidylserine (13-methyl-tetradecanoyl, iso-C15) => CO2 + Phosphatidylethanolamine (13-methyl-tetradecanoyl, iso-C15)  (cytosol)
   Genes: D068_RS10870 or WP_010787504.1
   MetaNetX MNXR28692

115. isohexadecanoyl-glycerol-3-phosphate O-acyltransferase, EC 2.3.1.15
   Glycerol 3-phosphate + H+ + fa6coa,Iso-C16:0 CoA Isohexadecanoyl-CoA => 1-isohexadecanoyl-sn-glycerol 3-phosphate (14-methyl-pentadecanoyl, iso-C16) + CoA  (cytosol)
   Genes: plsY or (D068_RS07575 and D068_RS06170)
   MetaNetX MNXR28667

116. isohexadecanoyl-1-acylglycerol-3-phosphate O-acyltransferase, EC 2.3.1.51
   1-isohexadecanoyl-sn-glycerol 3-phosphate (14-methyl-pentadecanoyl, iso-C16) + fa6coa,Iso-C16:0 CoA Isohexadecanoyl-CoA => CoA + H+ + 1,2-diisohexadecanoyl-sn-glycerol 3-phosphate (14-methyl-pentadecanoyl, iso-C16)  (cytosol)
   Genes: AAHT65_RS12060 or D068_RS02975
   MetaNetX MNXR28676

117. isohexadecanoyl-phosphatidate cytidylyltransferase, EC 2.7.7.41
   CTP + H+ + 1,2-diisohexadecanoyl-sn-glycerol 3-phosphate (14-methyl-pentadecanoyl, iso-C16) => CDP-1,2-diisohexadecanoylglycerol (14-methyl-pentadecanoyl, iso-C16) + Diphosphate  (cytosol)
   Genes: D068_RS06495 or WP_035175123.1
   MetaNetX MNXR80506

118. isohexadecanoyl-CDPdiacylglycerolsn-glycerol-3-phosphate 3-phosphatidyltransferase, EC 2.7.8.5
   CDP-1,2-diisohexadecanoylglycerol (14-methyl-pentadecanoyl, iso-C16) + Glycerol 3-phosphate => CMP + H+ + Phosphatidylglycerophosphate (14-methylpentadecanoyl, iso-C16)  (cytosol)
   Genes: D068_RS06675 or WP_010788649.1
   MetaNetX MNXR28721

119. isohexadecanoyl-Phosphatidylglycerophosphate phosphohydrolase, EC 3.1.3.27
   H2O + Phosphatidylglycerophosphate (14-methylpentadecanoyl, iso-C16) => Phosphatidylglycerol (14-methylpentadecanoyl, iso-C16) + phosphate  (cytosol)
   Genes: AAHT65_RS18200 or AAHT65_RS01945
   MetaNetX MNXR28727

120. isohexadecanoyl-CDPdiacylglycerol-serine O-phosphatidyltransferase, EC 2.7.8.8
   CDP-1,2-diisohexadecanoylglycerol (14-methyl-pentadecanoyl, iso-C16) + L-serine => CMP + H+ + Phosphatidylserine (14-methyl-pentadecanoyl, iso-C16)  (cytosol)
   Genes: D068_RS10860 or pssA
   MetaNetX MNXR28688

121. isohexadecanoyl-phosphatidylserine decarboxylase, EC 4.1.1.65
   H+ + Phosphatidylserine (14-methyl-pentadecanoyl, iso-C16) => CO2 + Phosphatidylethanolamine (14-methyl-pentadecanoyl, iso-C16)  (cytosol)
   Genes: WP_010787504.1 or D068_RS10870
   MetaNetX MNXR28694

122. isoheptadecanoyl-glycerol-3-phosphate O-acyltransferase, EC 2.3.1.15
   Glycerol 3-phosphate + fa11coa, Iso-C17:0 CoA Isoheptadecanoyl-CoA => 1-isoheptadecanoyl-sn-glycerol 3-phosphate (15-methyl-hexadecanoyl, iso-C17) + CoA  (cytosol)
   Genes: plsY or (D068_RS06170 and D068_RS07575)
   MetaNetX MNXR28662

123. isoheptadecanoyl-1-acylglycerol-3-phosphate O-acyltransferase, EC 2.3.1.51
   1-isoheptadecanoyl-sn-glycerol 3-phosphate (15-methyl-hexadecanoyl, iso-C17) + fa11coa, Iso-C17:0 CoA Isoheptadecanoyl-CoA => CoA + 1,2-diisoheptadecanoyl-sn-glycerol 3-phosphate (15-methyl-hexadecanoyl, iso-C17)  (cytosol)
   Genes: AAHT65_RS12060 or D068_RS02975
   MetaNetX MNXR28672

124. isoheptadecanoyl-phosphatidate cytidylyltransferase, EC 2.7.7.41
   CTP + H+ + 1,2-diisoheptadecanoyl-sn-glycerol 3-phosphate (15-methyl-hexadecanoyl, iso-C17) => CDP-1,2-diisoheptadecanoylglycerol (15-methyl-hexadecanoyl, iso-C17) + Diphosphate  (cytosol)
   Genes: D068_RS06495 or WP_035175123.1
   MetaNetX MNXR80501

125. isoheptadecanoyl-CDPdiacylglycerolsn-glycerol-3-phosphate 3-phosphatidyltransferase, EC 2.7.8.5
   CDP-1,2-diisoheptadecanoylglycerol (15-methyl-hexadecanoyl, iso-C17) + Glycerol 3-phosphate => CMP + H+ + Phosphatidylglycerophosphate (15-methyl-hexadecanoyl, iso-C17)  (cytosol)
   Genes: D068_RS06675 or WP_010788649.1
   MetaNetX MNXR28716

126. isoheptadecanoyl-Phosphatidylglycerophosphate phosphohydrolase, EC 3.1.3.27
   H2O + Phosphatidylglycerophosphate (15-methyl-hexadecanoyl, iso-C17) => Phosphatidylglycerol (15-methyl-hexadecanoyl, iso-C17) + phosphate  (cytosol)
   Genes: AAHT65_RS18200 or AAHT65_RS01945
   MetaNetX MNXR28722

127. isoheptadecanoyl-CDPdiacylglycerol-serine O-phosphatidyltransferase, EC 2.7.8.8
   CDP-1,2-diisoheptadecanoylglycerol (15-methyl-hexadecanoyl, iso-C17) + L-serine => CMP + H+ + Phosphatidylserine (15-methyl-hexadecanoyl, iso-C17)  (cytosol)
   Genes: D068_RS10860 or pssA
   MetaNetX MNXR28683

128. isoheptadecanoyl-phosphatidylserine decarboxylase, EC 4.1.1.65
   H+ + Phosphatidylserine (15-methyl-hexadecanoyl, iso-C17) => CO2 + Phosphatidylethanolamine (15-methyl-hexadecanoyl, iso-C17)  (cytosol)
   Genes: WP_010787504.1 or D068_RS10870
   MetaNetX MNXR28689

129. glycerol-3-phosphate cytidylyltransferase, EC 2.7.7.39
   CTP + Glycerol 3-phosphate + H+ => CDPglycerol + Diphosphate  (cytosol)
   Genes: D068_RS16645 or WP_010790104.1
   MetaNetX MNXR99874

130. glycerol-3-phosphate dehydrogenase (NADP), EC 1.1.1.94
   Glycerol 3-phosphate + NADP+ => Dihydroxyacetone phosphate + H+ + NADPH  (cytosol)
   Genes: D068_RS09000 or D068_RS09000
   Rhea 11099; KEGG R00844; MetaNetX MNXR99877

131. glycerol-3-phosphate dehydrogenase (ubiquinone-8), EC 1.1.99.5
   Glycerol 3-phosphate + Ubiquinone-8 => Dihydroxyacetone phosphate + Ubiquinol-8  (cytosol)
   Genes: WP_003327831.1 or WP_010789072.1
   MetaNetX MNXR69074

132. glycerol-3-phosphate dehydrogenase (menaquinone-8), EC 1.1.99.5
   Glycerol 3-phosphate + Menaquinone 8 => Dihydroxyacetone phosphate + Menaquinol 8  (cytosol)
   Genes: D068_RS02835
   MetaNetX MNXR26706

133. glycerol-3-phosphate dehydrogenase (demethylmenaquinone-8), EC 1.1.99.5
   2-Demethylmenaquinone 8 + Glycerol 3-phosphate => 2-Demethylmenaquinol 8 + Dihydroxyacetone phosphate  (cytosol)
   Genes: D068_RS02835
   MetaNetX MNXR69075

134. glycerol 3 phosphate dehydrogenase FAD irreversible
   FAD + Glycerol 3-phosphate => Dihydroxyacetone phosphate + FADH2  (cytosol)
   Genes: D068_RS02835 or (WP_003327831.1 or WP_010789072.1)

135. Glycerophosphodiester glycerophosphohydrolase
   Glycerophosphodiester + H2O <=> Glycerol 3-phosphate + H+ + alcohol  (cytosol)
   Genes: WP_035174993.1 or WP_035175468.1

136. Phosphatidylserine syntase (n-C14:0), EC 2.7.8.8
   CDP-1,2-ditetradecanoylglycerol + L-serine => CMP + H+ + phosphatidylserine (ditetradecanoyl, n-C14:0)  (cytosol)
   Genes: pssA or D068_RS10860
   MetaNetX MNXR69813

137. Phosphatidylserine decarboxylase (n-C14:0), EC 4.1.1.65
   H+ + phosphatidylserine (ditetradecanoyl, n-C14:0) => CO2 + phosphatidylethanolamine (ditetradecanoyl, n-C14:0)  (cytosol)
   Genes: WP_010787504.1 or D068_RS10870
   MetaNetX MNXR69802

138. anteisopentadecanoyl-UDP-glucosyltransferase (monoglucosyl)
   1,2-Dianteisopentadecanoyl-sn-glycerol + UDPglucose <=> H+ + Monoglucosyl-1,2 dianteisopentadecanoylglycerol + UDP  (cytosol)
   Genes: D068_RS04890 or D068_RS08550
   MetaNetX MNXR80532

139. anteisopentadecanoyl-UDP-glucosyltransferase (diglucosyl)
   Monoglucosyl-1,2 dianteisopentadecanoylglycerol + UDPglucose <=> Diglucosyl-1,2 dianteisopentadecanoylglycerol + H+ + UDP  (cytosol)
   Genes: D068_RS08550 or D068_RS04890
   MetaNetX MNXR80523

140. apolipoprotein N acyl transferase, EC 2.3.1.-
   Acetyl-CoA + H2O + 2,3,4,5-Tetrahydrodipicolinate <=> N Acetyl L 2 amino 6 oxopimelate + CoA  (cytosol)
   Genes: dapD or D068_RS05320
   MetaNetX MNXR7835

141. 6-carboxyhexanoate-CoA ligase, EC 6.2.1.14
   ATP + CoA + Pimelate => AMP + Pimeloyl-CoA + Diphosphate  (cytosol)
   Genes: D068_RS12520
   MetaNetX MNXR1141

142. CTP:D-fructose-6-phosphate 1-phosphotransferase
   CTP + D-Fructose 6-phosphate <=> CDP + D-Fructose 1,6-bisphosphate + H+  (cytosol)
   Genes: D068_RS19410 or D068_RS19405

143. diacylglycerol kinase (n-C12:0), EC 2.7.1.107
   1,2-Diacyl-sn-glycerol (didodecanoyl, n-C12:0) + ATP => ADP + H+ + 1,2-didodecanoyl-sn-glycerol 3-phosphate  (cytosol)
   Genes: D068_RS10255 or AAHT65_RS10620
   MetaNetX MNXR94179

144. diacylglycerol kinase (n-C14:0), EC 2.7.1.107
   1,2-Diacyl-sn-glycerol (ditetradecanoyl, n-C14:0) + ATP => ADP + H+ + 1,2-ditetradecanoyl-sn-glycerol 3-phosphate  (cytosol)
   Genes: AAHT65_RS10620 or D068_RS10255
   MetaNetX MNXR94180

145. diacylglycerol kinase (n-C14:1), EC 2.7.1.107
   1,2-Diacyl-sn-glycerol (ditetradec-7-enoyl, n-C14:1) + ATP => ADP + H+ + 1,2-ditetradec-7-enoyl-sn-glycerol 3-phosphate  (cytosol)
   Genes: AAHT65_RS10620 or D068_RS10255
   MetaNetX MNXR94181

146. diacylglycerol kinase (n-C16:0), EC 2.7.1.107
   1,2-Diacyl-sn-glycerol (dihexadecanoyl, n-C16:0) + ATP => ADP + H+ + 1,2-dihexadecanoyl-sn-glycerol 3-phosphate  (cytosol)
   Genes: D068_RS10255 or AAHT65_RS10620
   MetaNetX MNXR82117

147. diacylglycerol kinase (n-C16:1), EC 2.7.1.107
   1,2-Diacyl-sn-glycerol (dihexadec-9-enoyl, n-C16:1) + ATP => ADP + H+ + 1,2-dihexadec-9-enoyl-sn-glycerol 3-phosphate  (cytosol)
   Genes: AAHT65_RS10620 or D068_RS10255
   MetaNetX MNXR94182

148. diacylglycerol kinase (n-C18:0), EC 2.7.1.107
   1,2-Diacyl-sn-glycerol (dioctadecanoyl, n-C18:0) + ATP => ADP + H+ + 1,2-dioctadecanoyl-sn-glycerol 3-phosphate  (cytosol)
   Genes: AAHT65_RS10620 or D068_RS10255
   MetaNetX MNXR94183

149. diacylglycerol kinase (n-C18:1), EC 2.7.1.107
   1,2-Diacyl-sn-glycerol (dioctadec-11-enoyl, n-C18:1) + ATP => ADP + H+ + 1,2-dioctadec-11-enoyl-sn-glycerol 3-phosphate  (cytosol)
   Genes: AAHT65_RS10620 or D068_RS10255
   MetaNetX MNXR94184

150. Ethanolamine-Phosphate Cytidylyltransferase, EC 2.7.7.14
   (2-Aminoethyl)phosphonate + CTP + H+ => CMP-2-aminoethylphosphonate + Diphosphate  (cytosol)
   Genes: D068_RS10425

151. Glycerol 1,2-cyclic phosphate 2-glycerophosphohydrolase
   Glycerol 1,2-cyclic phosphate + H2O <=> DL-Glyceryl 1-phosphate  (cytosol)
   Genes: WP_035175468.1 or WP_035174993.1

152. Glycerophosphodiester Phosphodiesterase (Glycerophosphocholine), EC 3.1.4.2, 3.1.4.46
   sn-Glycero-3-phosphocholine + H2O => Choline + Glycerol 3-phosphate + H+  (cytosol)
   Genes: (AAHT65_RS12100 or D068_RS03015 or D068_RS09700 or WP_010789170.1 or WP_010787495.1 or D068_RS06965 or D068_RS00870) or D068_RS10810 or (WP_035174993.1 or WP_035175468.1)
   Rhea 16064; KEGG R01030; MetaNetX MNXR100410

153. Choline dehydrogenase (NADP)
   Choline + NADP+ <=> betaine aldehyde + H+ + NADPH  (cytosol)
   Genes: WP_010788145.1 or gbsB or WP_010788875.1 or D068_RS01865 or D068_RS07870 or WP_010787967.1

154. Phosphatidylcholine:Sterol O-Acyltransferase, EC 2.3.1.43
   cholesterol + Phosphatidylcholine => lysophosphatidylcholine + cholesterol ester  (cytosol)
   Genes: D068_RS12530 or WP_010789553.1 or AAHT65_RS15925
   Rhea 21207; KEGG R02114

155. Lysolecithin 2,3-acylmutase
   2-Acyl-Sn-Glycero-3-Phosphocholine <=> lysophosphatidylcholine  (cytosol)
   Genes: D068_RS10635 or glmM

156. anteisoheptadecanoyl-Diacylglycerol kinase, EC 2.7.1.107
   1,2-Dianteisoheptadecanoyl-sn-glycerol + ATP => ADP + H+ + 1,2-dianteisoheptadecanoyl-sn-glycerol 3-phosphate (14-methyl-hexadecanoyl, anteiso-C17)  (cytosol)
   Genes: D068_RS10255 or AAHT65_RS10620
   MetaNetX MNXR28711

157. anteisopentadecanoyl-Diacylglycerol kinase, EC 2.7.1.107
   1,2-Dianteisopentadecanoyl-sn-glycerol + ATP => ADP + H+ + 1,2-dianteisopentadecanoyl-sn-glycerol 3-phosphate (12-methyl-tetradecanoyl, anteiso-C15)  (cytosol)
   Genes: AAHT65_RS10620 or D068_RS10255
   MetaNetX MNXR28714

158. isoheptadecanoyl-Diacylglycerol kinase, EC 2.7.1.107
   1,2-Diisoheptadecanoyl-sn-glycerol + ATP => ADP + H+ + 1,2-diisoheptadecanoyl-sn-glycerol 3-phosphate (15-methyl-hexadecanoyl, iso-C17)  (cytosol)
   Genes: AAHT65_RS10620 or D068_RS10255
   MetaNetX MNXR28710

159. isohexadecanoyl-Diacylglycerol kinase, EC 2.7.1.107
   1,2-Diisohexadecanoyl-sn-glycerol + ATP => ADP + H+ + 1,2-diisohexadecanoyl-sn-glycerol 3-phosphate (14-methyl-pentadecanoyl, iso-C16)  (cytosol)
   Genes: D068_RS10255 or AAHT65_RS10620
   MetaNetX MNXR28715

160. isopentadecanoyl-Diacylglycerol kinase, EC 2.7.1.107
   1,2-Diisopentadecanoyl-sn-glycerol + ATP => ADP + H+ + 1,2-diisopentadecanoyl-sn-glycerol 3-phosphate (13-methyl-tetradecanoyl, iso-C15)  (cytosol)
   Genes: AAHT65_RS10620 or D068_RS10255
   MetaNetX MNXR28713

161. isotetradecanoyl-Diacylglycerol kinase, EC 2.7.1.107
   1,2-Diisotetradecanoyl-sn-glycerol + ATP => ADP + H+ + 1,2-diisotetradecanoyl-sn-glycerol 3-phosphate (12-methyl-tridecanoyl, iso-C14)  (cytosol)
   Genes: D068_RS10255 or AAHT65_RS10620
   MetaNetX MNXR28712

162. Lysophospholipase L1 (2-acylglycerophosphoethanolamine, n-C12:0), EC 3.1.1.5
   1-Acyl-sn-glycero-3-phosphoethanolamine (n-C12:0) + H2O => laurate + sn-Glycero-3-phosphoethanolamine + H+  (cytosol)
   Genes: WP_010789677.1 or D068_RS12415
   MetaNetX MNXR94194

163. Glycerophosphodiester phosphodiesterase (Glycerophosphoethanolamine), EC 3.1.4.46
   sn-Glycero-3-phosphoethanolamine + H2O => Ethanolamine + Glycerol 3-phosphate + H+  (cytosol)
   Genes: (D068_RS00870 or AAHT65_RS12100 or D068_RS03015 or D068_RS09700 or WP_010789170.1 or WP_010787495.1 or D068_RS06965) or D068_RS10810 or (WP_035174993.1 or WP_035175468.1)
   MetaNetX MNXR2803

164. Lysophospholipase L1 (2-acylglycerophosphoethanolamine, n-C14:0), EC 3.1.1.5
   1-Acyl-sn-glycero-3-phosphoethanolamine (n-C14:0) + H2O => sn-Glycero-3-phosphoethanolamine + H+ + tetradecanoate (n-C14:0)  (cytosol)
   Genes: D068_RS12415 or WP_010789677.1
   MetaNetX MNXR3277

165. Lysophospholipase L1 (2-acylglycerophosphoethanolamine, n-C14:1), EC 3.1.1.5
   1-Acyl-sn-glycero-3-phosphoethanolamine (n-C14:1) + H2O => sn-Glycero-3-phosphoethanolamine + H+ + tetradecenoate (n-C14:1)  (cytosol)
   Genes: D068_RS12415 or WP_010789677.1
   MetaNetX MNXR94195

166. Lysophospholipase L1 (2-acylglycerophosphoethanolamine, n-C16:0), EC 3.1.1.5
   1-Acyl-sn-glycero-3-phosphoethanolamine (n-C16:0) + H2O => sn-Glycero-3-phosphoethanolamine + H+ + Hexadecanoate (n-C16:0)  (cytosol)
   Genes: D068_RS12415 or WP_010789677.1
   MetaNetX MNXR3279

167. Lysophospholipase L1 (2-acylglycerophosphoethanolamine, n-C16:1), EC 3.1.1.5
   1-Acyl-sn-glycero-3-phosphoethanolamine (n-C16:1) + H2O => sn-Glycero-3-phosphoethanolamine + H+ + Hexadecenoate (n-C16:1)  (cytosol)
   Genes: D068_RS12415 or WP_010789677.1
   MetaNetX MNXR94196

168. Lysophospholipase L1 (2-acylglycerophosphoethanolamine, n-C18:0), EC 3.1.1.5
   1-Acyl-sn-glycero-3-phosphoethanolamine (n-C18:0) + H2O => sn-Glycero-3-phosphoethanolamine + H+ + octadecanoate (n-C18:0)  (cytosol)
   Genes: WP_010789677.1 or D068_RS12415
   MetaNetX MNXR80382

169. Lysophospholipase L1 (2-acylglycerophosphoethanolamine, n-C18:1), EC 3.1.1.5
   1-Acyl-sn-glycero-3-phosphoethanolamine (n-C18:1) + H2O => sn-Glycero-3-phosphoethanolamine + H+ + octadecenoate (n-C18:1)  (cytosol)
   Genes: D068_RS12415 or WP_010789677.1
   MetaNetX MNXR80383

170. Lysophospholipase L1 (2-acylglycerophosphoglycerol, n-C12:0), EC 3.1.1.5
   1-Acyl-sn-glycero-3-phosphoglycerol (n-C12:0) + H2O => laurate + Glycerophosphoglycerol + H+  (cytosol)
   Genes: WP_010789677.1 or D068_RS12415
   MetaNetX MNXR94197

171. Glycerophosphodiester phosphodiesterase (Glycerophosphoglycerol), EC 3.1.4.46
   Glycerophosphoglycerol + H2O => Glycerol 3-phosphate + Glycerol + H+  (cytosol)
   Genes: (WP_010787495.1 or D068_RS06965 or AAHT65_RS12100 or D068_RS09700 or D068_RS03015 or WP_010789170.1 or D068_RS00870) or D068_RS10810
   MetaNetX MNXR69183

172. Lysophospholipase L1 (2-acylglycerophosphoglycerol, n-C14:0), EC 3.1.1.5
   1-Acyl-sn-glycero-3-phosphoglycerol (n-C14:0) + H2O => Glycerophosphoglycerol + H+ + tetradecanoate (n-C14:0)  (cytosol)
   Genes: WP_010789677.1 or D068_RS12415
   MetaNetX MNXR94198

173. Lysophospholipase L1 (2-acylglycerophosphoglycerol, n-C14:1), EC 3.1.1.5
   1-Acyl-sn-glycero-3-phosphoglycerol (n-C14:1) + H2O => Glycerophosphoglycerol + H+ + tetradecenoate (n-C14:1)  (cytosol)
   Genes: D068_RS12415 or WP_010789677.1
   MetaNetX MNXR94199

174. Lysophospholipase L1 (2-acylglycerophosphoglycerol, n-C16:0), EC 3.1.1.5
   1-Acyl-sn-glycero-3-phosphoglycerol (n-C16:0) + H2O => Glycerophosphoglycerol + H+ + Hexadecanoate (n-C16:0)  (cytosol)
   Genes: WP_010789677.1 or D068_RS12415
   MetaNetX MNXR94200

175. Lysophospholipase L1 (2-acylglycerophosphoglycerol, n-C16:1), EC 3.1.1.5
   1-Acyl-sn-glycero-3-phosphoglycerol (n-C16:1) + H2O => Glycerophosphoglycerol + H+ + Hexadecenoate (n-C16:1)  (cytosol)
   Genes: D068_RS12415 or WP_010789677.1
   MetaNetX MNXR94201

176. Lysophospholipase L1 (2-acylglycerophosphoglycerol, n-C18:0), EC 3.1.1.5
   1-Acyl-sn-glycero-3-phosphoglycerol (n-C18:0) + H2O => Glycerophosphoglycerol + H+ + octadecanoate (n-C18:0)  (cytosol)
   Genes: D068_RS12415 or WP_010789677.1
   MetaNetX MNXR94202

177. Lysophospholipase L1 (2-acylglycerophosphoglycerol, n-C18:1), EC 3.1.1.5
   1-Acyl-sn-glycero-3-phosphoglycerol (n-C18:1) + H2O => Glycerophosphoglycerol + H+ + octadecenoate (n-C18:1)  (cytosol)
   Genes: D068_RS12415 or WP_010789677.1
   MetaNetX MNXR69346

178. Lysophospholipase L2 (2-acylglycerophosphotidate, n-C12:0), EC 3.1.1.5
   2-dodecanoyl-sn-glycerol 3-phosphate + H2O => laurate + Glycerol 3-phosphate + 2 H+  (cytosol)
   Genes: WP_010789677.1 or D068_RS12415
   MetaNetX MNXR69347

179. Lysophospholipase L2 (2-acylglycerophosphotidate, n-C14:0), EC 3.1.1.5
   2-tetradecanoyl-sn-glycerol 3-phosphate + H2O => Glycerol 3-phosphate + 2 H+ + tetradecanoate (n-C14:0)  (cytosol)
   Genes: D068_RS12415 or WP_010789677.1
   MetaNetX MNXR69348

180. Lysophospholipase L2 (2-acylglycerophosphotidate, n-C14:1), EC 3.1.1.5
   2-tetradec-7-enoyl-sn-glycerol 3-phosphate + H2O => Glycerol 3-phosphate + 2 H+ + tetradecenoate (n-C14:1)  (cytosol)
   Genes: WP_010789677.1 or D068_RS12415
   MetaNetX MNXR69349

181. Lysophospholipase L2 (2-acylglycerophosphotidate, n-C16:0), EC 3.1.1.5
   2-hexadecanoyl-sn-glycerol 3-phosphate + H2O => Glycerol 3-phosphate + 2 H+ + Hexadecanoate (n-C16:0)  (cytosol)
   Genes: WP_010789677.1 or D068_RS12415
   MetaNetX MNXR83224

182. Lysophospholipase L2 (2-acylglycerophosphotidate, n-C16:1), EC 3.1.1.5
   2-hexadec-9-enoyl-sn-glycerol 3-phosphate + H2O => Glycerol 3-phosphate + 2 H+ + Hexadecenoate (n-C16:1)  (cytosol)
   Genes: D068_RS12415 or WP_010789677.1
   MetaNetX MNXR80385

183. Lysophospholipase L2 (2-acylglycerophosphotidate, n-C18:0), EC 3.1.1.5
   2-octadecanoyl-sn-glycerol 3-phosphate + H2O => Glycerol 3-phosphate + 2 H+ + octadecanoate (n-C18:0)  (cytosol)
   Genes: WP_010789677.1 or D068_RS12415
   MetaNetX MNXR83225

184. Lysophospholipase L2 (2-acylglycerophosphotidate, n-C18:1), EC 3.1.1.5
   2-octadec-11-enoyl-sn-glycerol 3-phosphate + H2O => Glycerol 3-phosphate + 2 H+ + octadecenoate (n-C18:1)  (cytosol)
   Genes: WP_010789677.1 or D068_RS12415
   MetaNetX MNXR69352

185. Lysophospholipase L2 (2-acylglycerophosphoethanolamine, n-C12:0), EC 3.1.1.5
   2-Acyl-sn-glycero-3-phosphoethanolamine (n-C12:0) + H2O => laurate + sn-Glycero-3-phosphoethanolamine + H+  (cytosol)
   Genes: D068_RS12415 or WP_010789677.1
   MetaNetX MNXR94217

186. Lysophospholipase L2 (2-acylglycerophosphoethanolamine, n-C14:0), EC 3.1.1.5
   2-Acyl-sn-glycero-3-phosphoethanolamine (n-C14:0) + H2O => sn-Glycero-3-phosphoethanolamine + H+ + tetradecanoate (n-C14:0)  (cytosol)
   Genes: D068_RS12415 or WP_010789677.1
   MetaNetX MNXR3312

187. Lysophospholipase L2 (2-acylglycerophosphoethanolamine, n-C14:1), EC 3.1.1.5
   2-Acyl-sn-glycero-3-phosphoethanolamine (n-C14:1) + H2O => sn-Glycero-3-phosphoethanolamine + H+ + tetradecenoate (n-C14:1)  (cytosol)
   Genes: WP_010789677.1 or D068_RS12415
   MetaNetX MNXR94218

188. Lysophospholipase L2 (2-acylglycerophosphoethanolamine, n-C16:0), EC 3.1.1.5
   2-Acyl-sn-glycero-3-phosphoethanolamine (n-C16:0) + H2O => sn-Glycero-3-phosphoethanolamine + H+ + Hexadecanoate (n-C16:0)  (cytosol)
   Genes: D068_RS12415 or WP_010789677.1
   MetaNetX MNXR69370

189. Lysophospholipase L2 (2-acylglycerophosphoethanolamine, n-C16:1), EC 3.1.1.5
   2-Acyl-sn-glycero-3-phosphoethanolamine (n-C16:1) + H2O => sn-Glycero-3-phosphoethanolamine + H+ + Hexadecenoate (n-C16:1)  (cytosol)
   Genes: WP_010789677.1 or D068_RS12415
   MetaNetX MNXR94219

190. Lysophospholipase L2 (2-acylglycerophosphoethanolamine, n-C18:0), EC 3.1.1.5
   2-Acyl-sn-glycero-3-phosphoethanolamine (n-C18:0) + H2O => sn-Glycero-3-phosphoethanolamine + H+ + octadecanoate (n-C18:0)  (cytosol)
   Genes: WP_010789677.1 or D068_RS12415
   MetaNetX MNXR69371

191. Lysophospholipase L2 (2-acylglycerophosphoethanolamine, n-C18:1), EC 3.1.1.5
   2-Acyl-sn-glycero-3-phosphoethanolamine (n-C18:1) + H2O => sn-Glycero-3-phosphoethanolamine + H+ + octadecenoate (n-C18:1)  (cytosol)
   Genes: D068_RS12415 or WP_010789677.1
   MetaNetX MNXR94220

192. Lysophospholipase L2 (2-acylglycerophosphoglycerol, n-C12:0), EC 3.1.1.5
   2-Acyl-sn-glycero-3-phosphoglycerol (n-C12:0) + H2O => laurate + Glycerophosphoglycerol + H+  (cytosol)
   Genes: WP_010789677.1 or D068_RS12415
   MetaNetX MNXR94221

193. Lysophospholipase L2 (2-acylglycerophosphoglycerol, n-C14:0), EC 3.1.1.5
   2-Acyl-sn-glycero-3-phosphoglycerol (n-C14:0) + H2O => Glycerophosphoglycerol + H+ + tetradecanoate (n-C14:0)  (cytosol)
   Genes: WP_010789677.1 or D068_RS12415
   MetaNetX MNXR94222

194. Lysophospholipase L2 (2-acylglycerophosphoglycerol, n-C14:1), EC 3.1.1.5
   2-Acyl-sn-glycero-3-phosphoglycerol (n-C14:1) + H2O => Glycerophosphoglycerol + H+ + tetradecenoate (n-C14:1)  (cytosol)
   Genes: D068_RS12415 or WP_010789677.1
   MetaNetX MNXR94223

195. Lysophospholipase L2 (2-acylglycerophosphoglycerol, n-C16:0), EC 3.1.1.5
   2-Acyl-sn-glycero-3-phosphoglycerol (n-C16:0) + H2O => Glycerophosphoglycerol + H+ + Hexadecanoate (n-C16:0)  (cytosol)
   Genes: D068_RS12415 or WP_010789677.1
   MetaNetX MNXR94224

196. Lysophospholipase L2 (2-acylglycerophosphoglycerol, n-C16:1), EC 3.1.1.5
   2-Acyl-sn-glycero-3-phosphoglycerol (n-C16:1) + H2O => Glycerophosphoglycerol + H+ + Hexadecenoate (n-C16:1)  (cytosol)
   Genes: WP_010789677.1 or D068_RS12415
   MetaNetX MNXR94225

197. Lysophospholipase L2 (2-acylglycerophosphoglycerol, n-C18:0), EC 3.1.1.5
   2-Acyl-sn-glycero-3-phosphoglycerol (n-C18:0) + H2O => Glycerophosphoglycerol + H+ + octadecanoate (n-C18:0)  (cytosol)
   Genes: D068_RS12415 or WP_010789677.1
   MetaNetX MNXR94226

198. Lysophospholipase L2 (2-acylglycerophosphoglycerol, n-C18:1), EC 3.1.1.5
   2-Acyl-sn-glycero-3-phosphoglycerol (n-C18:1) + H2O => Glycerophosphoglycerol + H+ + octadecenoate (n-C18:1)  (cytosol)
   Genes: WP_010789677.1 or D068_RS12415
   MetaNetX MNXR94227

199. CTP:N-methylethanolamine-phosphate cytidylyltransferase
   N-methylethanolaminium phosphate(1-) + CTP + H+ <=> CDP-N-methylethanolamine + Diphosphate  (cytosol)
   Genes: WP_010787419.1 or D068_RS19490

200. Phosphoethanolamine Cytidyltransferase, EC 2.7.7.14
   CTP + O-phosphonatoethanaminium(1-) + H+ => CDP-ethanolamine(1-) + Diphosphate  (cytosol)
   Genes: D068_RS10425
   Rhea 24595; KEGG R02038; MetaNetX MNXR102498

201. Alkyl Acylglycerol Phosphoethanolamine Transferase
   1-alkyl 2-acylglycerol + CDP-ethanolamine(1-) + H+ => 1-alkyl 2-acylglycerol 3-phosphoethanolamine + CMP + H2O  (cytosol)
   Genes: WP_003329057.1 or D068_RS05820

Subsystem: Glycerophospholipid metabolism